Organism: Escherichia coli str. K-12 substr. MG1655
Category: Metabolite Pathway / Metabolic
Propagated by homology from SMP0002075

Summary
The degradation of deoxycytidine starts with deoxycytidine being introduced into the cytosol through either a nupG or nupC symporter. Once inside, it can can be degrade through water,a hydrogen ion and a deoxycytidien deaminsa resultin in the release of a ammonium and a a deoxyuridine. The deoxyuridine is then degraded through a uracil phosphorylase resulting in the release of a deoxyribose 1-phosphate and a uracil. The degradation of thymidine starts with thymidine being introduced into the cytosol through either a nupG or nupC symporter. Thymidine is then degrades through a phosphorylase resulting in the release of a thymine and a deoxyribose 1-phosphate.

Pathway: Pyrimidine Deoxyribonucleosides Degradation (SMP0497796)